One subsystem of Generic genome-scale metabolic model of Homo sapiens (QuantitativeBiology/ai-hackathon-humangem), a genome-scale metabolic model of Homo sapiens: 10 reactions and 101 genes.

1. diphosphate phosphohydrolase, EC 3.6.1.1
   H2O + PPi => H+ + 2 Pi  (endoplasmic reticulum)
   Genes: LHPP or PPA2 or PRUNE1 or PPA1
   Evidence: PMID 10542310, 16300924

2. diphosphate phosphohydrolase, EC 3.6.1.1
   H2O + PPi => H+ + 2 Pi  (cytosol)
   Genes: LHPP or PPA2 or PRUNE1 or PPA1
   Evidence: PMID 10542310, 16300924

3. diphosphate phosphohydrolase, EC 3.6.1.1
   H2O + PPi => H+ + 2 Pi  (peroxisome)
   Genes: LHPP or PPA2 or PRUNE1 or PPA1
   Evidence: PMID 10542310, 16300924

4. electron-transferring-flavoprotein dehydrogenase (ubiquinone), EC 1.5.5.1
   FADH2 + ubiquinone <=> FAD + ubiquinol  (mitochondria)
   Genes: ETFB and ETFA and ETFDH
   Evidence: PMID 34428349

5. diphosphate phosphohydrolase, EC 3.6.1.1
   H2O + PPi => H+ + 2 Pi  (mitochondria)
   Genes: LHPP or PPA2 or PRUNE1 or PPA1
   Evidence: PMID 10542310, 16300924

6. ATP phosphohydrolase, EC 7.1.2.2
   ADP [mitochondria] + 3 H+ [inner mitochondria] + Pi [mitochondria] => ATP [mitochondria] + 2 H+ [mitochondria] + H2O [mitochondria]
   Genes: ATP5F1D and ATP5F1B and ATP5PB and ATP5F1E and ATP5MC2 and ATP5F1A and ATP5MC3 and ATP5PF and ATP5MJ and ATP5MC1 and ATP5F1C and ATP5MG and ATP5PD and ATP5ME and ATP5MK and MT-ATP6 and MT-ATP8 and ATP5MF and ATP5PO and ATP5MGL and ATP5F1EP2
   Evidence: PMID 2687158

7. NADH:ubiquinone oxidoreductase, EC 7.1.1.2
   5 H+ [mitochondria] + NADH [mitochondria] + ubiquinone [mitochondria] => 4 H+ [inner mitochondria] + NAD+ [mitochondria] + ubiquinol [mitochondria]
   Genes: NDUFAB1 and NDUFS1 and NDUFB4 and NDUFB2 and NDUFB7 and NDUFC1 and NDUFS8 and NDUFS7 and NDUFB3 and NDUFA8 and NDUFA1 and NDUFA5 and NDUFA10 and NDUFA2 and NDUFB5 and NDUFA9 and NDUFB10 and NDUFS6 and NDUFB11 and NDUFB9 and NDUFC2 and NDUFS2 and NDUFV3 and NDUFS4 and NDUFB6 and NDUFB8 and NDUFV1 and NDUFS5 and NDUFA3 and NDUFA11 and NDUFV2 and NDUFB1 and NDUFA12 and NDUFA6 and NDUFA13 and COXFA4 and MT-ND6 and MT-ND2 and MT-ND5 and MT-ND3 and MT-ND4 and MT-ND1 and MT-ND4L and NDUFS3 and NDUFA7
   Evidence: PMID 27626371, 12611891

8. ferrocytochrome-c:oxygen oxidoreductase, EC 7.1.1.9
   4 ferrocytochrome C [mitochondria] + 8 H+ [mitochondria] + O2 [mitochondria] => 4 ferricytochrome C [mitochondria] + 4 H+ [inner mitochondria] + 2 H2O [mitochondria]
   Genes: MT-CO1 and MT-CO2 and MT-CO3 and (COX4I1 or COX4I2) and COX5A and COX5B and (COX6A1 or COX6A2) and (COX6B1 or COX6B2) and COX6C and (COX7A1 or COX7A2) and COX7B and COX7B2 and COX7C and COX8A and COXFA4
   Evidence: PMID 3030416

9. ubiquinol:ferricytochrome-c oxidoreductase, EC 7.1.1.8
   2 ferricytochrome C [mitochondria] + 2 H+ [mitochondria] + ubiquinol [mitochondria] => 2 ferrocytochrome C [mitochondria] + 4 H+ [inner mitochondria] + ubiquinone [mitochondria]
   Genes: UQCRC1 and UQCR11 and UQCRC2 and UQCRB and UQCRQ and UQCRFS1 and UQCRH and CYC1 and UQCR10 and MT-CYB
   Evidence: PMID 459885

10. CYOOm3i, EC 7.1.1.9
   4 ferrocytochrome C [mitochondria] + 7.92 H+ [mitochondria] + O2 [mitochondria] => 4 ferricytochrome C [mitochondria] + 4 H+ [inner mitochondria] + 1.96 H2O [mitochondria] + 0.02 O2- [mitochondria]
   Genes: MT-CO1 and MT-CO2 and MT-CO3 and (COX4I1 or COX4I2) and COX5A and COX5B and (COX6A1 or COX6A2) and (COX6B1 or COX6B2) and COX6C and (COX7A1 or COX7A2) and COX7B and COX7B2 and COX7C and COX8A and COXFA4
   Note: This is ROS version of Complex IV, and blocked by default Closed in the default model.

Genes: LHPP, PPA2, PRUNE1, PPA1, ETFB, ETFA, ETFDH, MT-CO1, MT-CO2, MT-CO3, COX4I1, COX4I2, COX5A, COX5B, COX6A1, COX6A2, COX6B1, COX6B2, COX6C, COX7A1, COX7A2, COX7B, COX7B2, COX7C, COX8A, COXFA4, ATP5F1D, ATP5F1B, ATP5PB, ATP5F1E, ATP5MC2, ATP5F1A, ATP5MC3, ATP5PF, ATP5MJ, ATP5MC1, ATP5F1C, ATP5MG, ATP5PD, ATP5ME, ATP5MK, MT-ATP6, MT-ATP8, ATP5MF, ATP5PO, ATP5MGL, ATP5F1EP2, UQCRC1, UQCR11, UQCRC2, UQCRB, UQCRQ, UQCRFS1, UQCRH, CYC1, UQCR10, MT-CYB, NDUFAB1, NDUFS1, NDUFB4, NDUFB2, NDUFB7, NDUFC1, NDUFS8, NDUFS7, NDUFB3, NDUFA8, NDUFA1, NDUFA5, NDUFA10, NDUFA2, NDUFB5, NDUFA9, NDUFB10, NDUFS6, NDUFB11, NDUFB9, NDUFC2, NDUFS2, NDUFV3, NDUFS4, NDUFB6, NDUFB8, NDUFV1, NDUFS5, NDUFA3, NDUFA11, NDUFV2, NDUFB1, NDUFA12, NDUFA6, NDUFA13, MT-ND6, MT-ND2, MT-ND5, MT-ND3, MT-ND4, MT-ND1, MT-ND4L, NDUFS3, NDUFA7

Subsystem: Oxidative phosphorylation